Folate biosynthesis in an organism or community that the file does not name
Subsystem of SRR9275282.asm1 (Gibbons-Lab/2021_microbiome_course_data), a genome-scale metabolic model of an organism or community that the file does not name. It holds 5 reactions and 3 genes.
The model file names no subsystems; reactions are grouped by the subsystem or pathway that their identifiers have in BiGG, VMH, KEGG or MetaCyc, so a group may be only a fragment of its pathway.

- Folate + H+ + Nicotinamide adenine dinucleotide - reduced -> 7,8-Dihydrofolate + Nicotinamide adenine dinucleotide in the cytosol. Dihydrofolate:NAD+ oxidoreductase (EC 1.5.1.3), encoded by k141_148_99. KEGG R02235; MetaNetX MNXR97399.
- Dihydroneopterin -> 2 Amino 4 hydroxy 6 hydroxymethyl 7 8 dihydropteridine + Glycolaldehyde in the cytosol. Dihydroneopterin aldolase, encoded by k141_107_287. MetaNetX MNXR138235.
- 2 Amino 4 hydroxy 6 hydroxymethyl 7 8 dihydropteridine + 4-Aminobenzoate -> Dihydropteroate + H2O in the cytosol. Dihydropteroate synthase, encoded by k141_191_55. MetaNetX MNXR142732.
- Folate + 2 H+ + 2 Nicotinamide adenine dinucleotide - reduced -> 2 Nicotinamide adenine dinucleotide + 5,6,7,8-Tetrahydrofolate in the cytosol. 5,6,7,8-Tetrahydrofolate:NAD+ oxidoreductase (EC 1.5.1.3), encoded by k141_148_99. KEGG R00937; MetaNetX MNXR104809.
- Folate + 2 H+ + 2 Nicotinamide adenine dinucleotide phosphate - reduced -> 2 Nicotinamide adenine dinucleotide phosphate + 5,6,7,8-Tetrahydrofolate in the cytosol. 5,6,7,8-Tetrahydrofolate:NADP+ oxidoreductase (EC 1.5.1.3), encoded by k141_148_99. KEGG R00940; MetaNetX MNXR104810.

Genes: k141_148_99, k141_107_287, k141_191_55